adenosine nucleotides degradation I in an organism or community that the file does not name
Subsystem of filtered-Reactions.tbl (DriesClose/Validation-PaRMMoSaHN), a genome-scale metabolic model of an organism or community that the file does not name. It holds 17 reactions and 3 genes.

reaction | equation | compartment | EC | gene rule | PMID
Adenosine 5'-monophosphate phosphohydrolase | H2O + AMP => Phosphate + Adenosine | cytosol | 3.1.3.5 | MAHDIM_06510 or MAHDIM_08245 | -
Cytidine-5'-monophosphate phosphohydrolase | H2O + CMP => Phosphate + Cytidine | cytosol | 3.1.3.5 | MAHDIM_06510 or MAHDIM_08245 | -
Uridine 5'-monophosphate phosphohydrolase | H2O + UMP => Phosphate + Uridine | cytosol | 3.1.3.5 | MAHDIM_06510 or MAHDIM_08245 | -
Inosine 5'-monophosphate phosphohydrolase | H2O + IMP => Phosphate + Inosine | cytosol | 3.1.3.5 | MAHDIM_06510 or MAHDIM_08245 | -
IMP:NAD+ oxidoreductase | H2O + NAD + IMP <=> H+ + NADH + XMP | cytosol | 1.1.1.205, 1.2.1.14 | MAHDIM_01735 | -
Xanthosine 5'-phosphate phosphohydrolase | H2O + XMP => Phosphate + Xanthosine | cytosol | 3.1.3.5 | MAHDIM_06510 or MAHDIM_08245 | -
Guanosine 5'-monophosphate phosphohydrolase | H2O + GMP => Phosphate + Guanosine | cytosol | 3.1.3.5 | MAHDIM_06510 or MAHDIM_08245 | -
Thymidylate 5'-phosphohydrolase | H2O + dTMP => Phosphate + Thymidine | cytosol | 3.1.3.5 | MAHDIM_06510 or MAHDIM_08245 | -
2'-Deoxycytidine 5'-monophosphate phosphohydrolase | H2O + dCMP => Phosphate + Deoxycytidine | cytosol | 3.1.3.5 | MAHDIM_06510 or MAHDIM_08245 | -
2'-Deoxyguanosine 5'-monophosphate phosphohydrolase | H2O + dGMP => Phosphate + Deoxyguanosine | cytosol | 3.1.3.5 | MAHDIM_06510 or MAHDIM_08245 | -
2'-Deoxyadenosine 5'-monophosphate phosphohydrolase | H2O + dAMP => Phosphate + Deoxyadenosine | cytosol | 3.1.3.5 | MAHDIM_06510 or MAHDIM_08245 | -
2'-Deoxyuridine 5'-monophosphate phosphohydrolase | H2O + dUMP => Phosphate + Deoxyuridine | cytosol | 3.1.3.5 | MAHDIM_06510 or MAHDIM_08245 | -
Nicotinamide ribonucleotide phosphohydrolase | H2O + Nicotinamide ribonucleotide => Phosphate + N-Ribosylnicotinamide | cytosol | 3.1.3.5 | MAHDIM_06510 or MAHDIM_08245 | -
Nicotinate D-ribonucleotide phosphohydrolase | H2O + Nicotinate ribonucleotide => Phosphate + Nicotinate D-ribonucleoside | cytosol | 3.1.3.5 | MAHDIM_06510 or MAHDIM_08245 | -
5'-ribonucleotide phosphohydrolase | H2O + 5'-Ribonucleotide => Phosphate + H+ + Ribonucleoside | cytosol | 3.1.3.5 | MAHDIM_06510 or MAHDIM_08245 | -
5'-nucleotidase (dIMP) | H2O + dIMP => Phosphate + Deoxyinosine | cytosol | 3.1.3.5 | MAHDIM_06510 or MAHDIM_08245 | -
6-thioinosine 5'-monophosphate:NAD+ oxidoreductase | H2O + NAD + 6-Thioinosine 5'-monophosphate <=> H+ + NADH + 6-Thioxanthine 5'-monophosphate | cytosol | 1.1.1.205, 1.2.1.14 | MAHDIM_01735 | -

Genes: MAHDIM_06510, MAHDIM_08245, MAHDIM_01735